Generic genome-scale metabolic model of Homo sapiens (QuantitativeBiology/ai-hackathon-humangem): Arachidonic acid metabolism
Organism: Homo sapiens
138 reactions and 105 genes.

- arachidonate + H+ + NADPH + O2 => 7-HETE + H2O + NADP+ in the cytosol. unspecific monooxygenase (arachidonate) (EC 1.14.14.1), encoded by CYP3A43 or CYP2D6 or CYP3A5 or CYP2C18 or CYP2E1 or CYP2J2 or CYP1B1 or CYP2C9 or CYP2C8 or CYP1A1 or CYP1A2 or CYP4B1 or CYP2U1 or CYP3A4 or CYP3A7 or CYP2C19 or CYP2S1 or CYP4F11 or CYP4Z1 or CYP4F12 or CYP4F8 or CYP2B6 or CYP2F1 or CYP2A13 or CYP2A7 or CYP2A6.
- arachidonate + H+ + NADPH + O2 => 8-HETE + H2O + NADP+ in the cytosol. unspecific monooxygenase (arachidonate) (EC 1.14.14.1), encoded by CYP3A43 or CYP2D6 or CYP3A5 or CYP2C18 or CYP2E1 or CYP2J2 or CYP1B1 or CYP2C9 or CYP2C8 or CYP1A1 or CYP1A2 or CYP4B1 or CYP2U1 or CYP3A4 or CYP3A7 or CYP2C19 or CYP2S1 or CYP4F11 or CYP4Z1 or CYP4F12 or CYP4F8 or CYP2F1 or CYP2A13 or CYP2A7 or CYP2A6.
- arachidonate + H+ + NADPH + O2 => 9-HETE + H2O + NADP+ in the cytosol. unspecific monooxygenase (arachidonate) (EC 1.14.14.1), encoded by CYP3A43 or CYP2D6 or CYP3A5 or CYP2C18 or CYP2E1 or CYP2J2 or CYP1B1 or CYP2C9 or CYP2C8 or CYP1A1 or CYP1A2 or CYP4B1 or CYP2U1 or CYP3A4 or CYP3A7 or CYP2C19 or CYP2S1 or CYP4F11 or CYP4Z1 or CYP4F12 or CYP4F8 or CYP2B6 or CYP2F1 or CYP2A13 or CYP2A7 or CYP2A6.
- arachidonate + H+ + NADPH + O2 => 20-HETE + H2O + NADP+ in the cytosol. arachidonic acid:oxygen 1-oxidoreductase (EC 1.14.14.1, 1.14.15.3), encoded by CYP3A43 or CYP2D6 or CYP3A5 or CYP2C18 or CYP2E1 or CYP2J2 or CYP1B1 or CYP2C9 or CYP2C8 or CYP1A1 or CYP1A2 or CYP4B1 or CYP2U1 or CYP3A4 or CYP3A7 or CYP2C19 or CYP2S1 or CYP4F11 or CYP4Z1 or CYP4F12 or CYP4F8 or CYP2B6 or CYP2F1 or CYP2A13 or CYP2A7 or CYP2A6 or CYP4A11.
- arachidonate + H+ + NADPH + O2 => 11-HETE + H2O + NADP+ in the cytosol. unspecific monooxygenase (arachidonate) (EC 1.14.14.1), encoded by CYP3A43 or CYP2D6 or CYP3A5 or CYP2C18 or CYP2E1 or CYP2J2 or CYP1B1 or CYP2C9 or CYP2C8 or CYP1A1 or CYP1A2 or CYP4B1 or CYP2U1 or CYP3A4 or CYP3A7 or CYP2C19 or CYP2S1 or CYP4F11 or CYP4Z1 or CYP4F12 or CYP4F8 or CYP2B6 or CYP2F1 or CYP2A13 or CYP2A7 or CYP2A6.
- arachidonate + H+ + NADPH + O2 => 13-HETE + H2O + NADP+ in the cytosol. unspecific monooxygenase (arachidonate) (EC 1.14.14.1), encoded by CYP3A43 or CYP2D6 or CYP3A5 or CYP2C18 or CYP2E1 or CYP2J2 or CYP1B1 or CYP2C9 or CYP2C8 or CYP1A1 or CYP1A2 or CYP4B1 or CYP2U1 or CYP3A4 or CYP3A7 or CYP2C19 or CYP2S1 or CYP4F11 or CYP4Z1 or CYP4F12 or CYP4F8 or CYP2B6 or CYP2F1 or CYP2A13 or CYP2A7 or CYP2A6.
- arachidonate + H+ + NADPH + O2 => 16(R)-HETE + H2O + NADP+ in the cytosol. unspecific monooxygenase (arachidonate) (EC 1.14.14.1), encoded by CYP3A43 or CYP2D6 or CYP3A5 or CYP2C18 or CYP2E1 or CYP2J2 or CYP1B1 or CYP2C9 or CYP2C8 or CYP1A1 or CYP1A2 or CYP4B1 or CYP2U1 or CYP3A4 or CYP3A7 or CYP2C19 or CYP2S1 or CYP4F11 or CYP4Z1 or CYP4F12 or CYP4F8 or CYP2B6 or CYP2F1 or CYP2A13 or CYP2A7 or CYP2A6.
- arachidonate + H+ + NADPH + O2 => 17-HETE + H2O + NADP+ in the cytosol. unspecific monooxygenase (arachidonate) (EC 1.14.14.1), encoded by CYP3A43 or CYP2D6 or CYP3A5 or CYP2C18 or CYP2E1 or CYP2J2 or CYP1B1 or CYP2C9 or CYP2C8 or CYP1A1 or CYP1A2 or CYP4B1 or CYP2U1 or CYP3A4 or CYP3A7 or CYP2C19 or CYP2S1 or CYP4F11 or CYP4Z1 or CYP4F12 or CYP4F8 or CYP2B6 or CYP2F1 or CYP2A13 or CYP2A7 or CYP2A6.
- arachidonate + H+ + NADPH + O2 => 18-HETE + H2O + NADP+ in the cytosol. unspecific monooxygenase (arachidonate) (EC 1.14.14.1), encoded by CYP3A43 or CYP2D6 or CYP3A5 or CYP2C18 or CYP2E1 or CYP2J2 or CYP1B1 or CYP2C9 or CYP2C8 or CYP1A1 or CYP1A2 or CYP4B1 or CYP2U1 or CYP3A4 or CYP3A7 or CYP2C19 or CYP2S1 or CYP4F11 or CYP4Z1 or CYP4F12 or CYP4F8 or CYP2B6 or CYP2F1 or CYP2A13 or CYP2A7 or CYP2A6.
- arachidonate + H+ + NADPH + O2 => 19(S)-HETE + H2O + NADP+ in the cytosol. unspecific monooxygenase (arachidonate) (EC 1.14.14.1), encoded by CYP3A43 or CYP2D6 or CYP3A5 or CYP2C18 or CYP2E1 or CYP2J2 or CYP1B1 or CYP2C9 or CYP2C8 or CYP1A1 or CYP1A2 or CYP4B1 or CYP2U1 or CYP3A4 or CYP3A7 or CYP2C19 or CYP2S1 or CYP4F11 or CYP4Z1 or CYP4F12 or CYP4F8 or CYP2B6 or CYP2F1 or CYP2A13 or CYP2A7 or CYP2A6.
- arachidonate + H+ + NADPH + O2 => 5,6-EET + H2O + NADP+ in the cytosol. unspecific monooxygenase (arachidonate) (EC 1.14.14.1), encoded by CYP3A43 or CYP2D6 or CYP3A5 or CYP2C18 or CYP2E1 or CYP2J2 or CYP1B1 or CYP2C9 or CYP2C8 or CYP1A1 or CYP1A2 or CYP4B1 or CYP2U1 or CYP3A4 or CYP3A7 or CYP2C19 or CYP2S1 or CYP4F11 or CYP4Z1 or CYP4F12 or CYP4F8 or CYP2B6 or CYP2F1 or CYP2A13 or CYP2A7 or CYP2A6.
- 5,6-EET + H2O => 5,6-DHET in the cytosol. 5,6-EET hydrolase (EC 3.3.2.9, 3.3.2.10), encoded by EPHX2 or EPHX1.
- arachidonate + FADH2 + O2 => 5,6-EET + FAD + H2O in the cytosol. unspecific monooxygenase (arachidonate) (EC 1.14.14.1), encoded by CYP3A43 or CYP2D6 or CYP3A5 or CYP2C18 or CYP2E1 or CYP2J2 or CYP1B1 or CYP2C9 or CYP2C8 or CYP1A1 or CYP1A2 or CYP4B1 or CYP2U1 or CYP3A4 or CYP3A7 or CYP2C19 or CYP2S1 or CYP4F11 or CYP4Z1 or CYP4F12 or CYP4F8 or CYP2B6 or CYP2F1 or CYP2A13 or CYP2A7 or CYP2A6. PMID 8651708.
- arachidonate + FADH2 + O2 => 5,6-EET + FAD + H2O in the endoplasmic reticulum. unspecific monooxygenase (arachidonate) (EC 1.14.14.1), encoded by CYP3A43 or CYP2D6 or CYP3A5 or CYP2C18 or CYP2E1 or CYP2J2 or CYP1B1 or CYP2C9 or CYP2C8 or CYP1A1 or CYP1A2 or CYP4B1 or CYP2U1 or CYP3A4 or CYP3A7 or CYP2C19 or CYP2S1 or CYP4F11 or CYP4Z1 or CYP4F12 or CYP4F8 or CYP2B6 or CYP2F1 or CYP2A13 or CYP2A7 or CYP2A6. PMID 8651708.
- arachidonate + H+ + NADPH + O2 => 8,9-EET + H2O + NADP+ in the cytosol. unspecific monooxygenase (arachidonate) (EC 1.14.14.1), encoded by CYP3A43 or CYP2D6 or CYP3A5 or CYP2C18 or CYP2E1 or CYP2J2 or CYP1B1 or CYP2C9 or CYP2C8 or CYP1A1 or CYP1A2 or CYP4B1 or CYP2U1 or CYP3A4 or CYP3A7 or CYP2C19 or CYP2S1 or CYP4F11 or CYP4Z1 or CYP4F12 or CYP4F8 or CYP2B6 or CYP2F1 or CYP2A13 or CYP2A7 or CYP2A6.
- 8,9-EET + H2O => 8,9-DHET in the cytosol. 8,9-EET hydrolase (EC 3.3.2.9, 3.3.2.10), encoded by EPHX2 or EPHX1.
- arachidonate + FADH2 + O2 => 8,9-EET + FAD + H2O in the cytosol. unspecific monooxygenase (arachidonate) (EC 1.14.14.1), encoded by CYP3A43 or CYP2D6 or CYP3A5 or CYP2C18 or CYP2E1 or CYP2J2 or CYP1B1 or CYP2C9 or CYP2C8 or CYP1A1 or CYP1A2 or CYP4B1 or CYP2U1 or CYP3A4 or CYP3A7 or CYP2C19 or CYP2S1 or CYP4F11 or CYP4Z1 or CYP4F12 or CYP4F8 or CYP2B6 or CYP2F1 or CYP2A13 or CYP2A7 or CYP2A6. PMID 8651708.
- arachidonate + FADH2 + O2 => 8,9-EET + FAD + H2O in the endoplasmic reticulum. unspecific monooxygenase (arachidonate) (EC 1.14.14.1), encoded by CYP3A43 or CYP2D6 or CYP3A5 or CYP2C18 or CYP2E1 or CYP2J2 or CYP1B1 or CYP2C9 or CYP2C8 or CYP1A1 or CYP1A2 or CYP4B1 or CYP2U1 or CYP3A4 or CYP3A7 or CYP2C19 or CYP2S1 or CYP4F11 or CYP4Z1 or CYP4F12 or CYP4F8 or CYP2B6 or CYP2F1 or CYP2A13 or CYP2A7 or CYP2A6. PMID 8651708.
- arachidonate + H+ + NADPH + O2 => 11,12-EET + H2O + NADP+ in the cytosol. unspecific monooxygenase (arachidonate) (EC 1.14.14.1), encoded by CYP3A43 or CYP2D6 or CYP3A5 or CYP2C18 or CYP2E1 or CYP2J2 or CYP1B1 or CYP2C9 or CYP2C8 or CYP1A1 or CYP1A2 or CYP4B1 or CYP2U1 or CYP3A4 or CYP3A7 or CYP2C19 or CYP2S1 or CYP4F11 or CYP4Z1 or CYP4F12 or CYP4F8 or CYP2B6 or CYP2F1 or CYP2A13 or CYP2A7 or CYP2A6.
- 11,12-EET + H2O => 11,12-DHET in the cytosol. 11,12-EET hydrolase (EC 3.3.2.9, 3.3.2.10), encoded by EPHX2 or EPHX1.
- 11,12-EET + ATP + CoA + 2 H2O + NAD+ + O2 => 9,10-epoxy-(6Z,12Z)-octadecadienoic acid + acetyl-CoA + AMP + H2O2 + NADH + PPi in the cytosol. 3-hydroxyacyl-CoA dehydrogenase (11,12-EET) (EC 1.1.1.35, 1.3.3.6, 2.3.1.176, 2.3.1.16, 3.1.2.2, 4.2.1.17, 5.1.99.4, 6.2.1.-), encoded by ACAA1 or HSD17B10 or HADHA or ACOX3 or ACOT7 or ACOT8 or ACOT2 or ECHS1 or SLC27A1 or HSD17B4 or BAAT or HADHB or HADH or SLC27A2 or SLC27A3 or AASDH or ACOX1 or ACSF2 or SLC27A4 or ACAA2 or ACSF3 or ACOT4 or ACOT1 or AMACR.
- 9,10-epoxy-(6Z,12Z)-octadecadienoic acid + ATP + CoA + 2 H2O + NAD+ + O2 => 7,8-epoxy-(4Z,10Z)-hexadecadienoic acid + acetyl-CoA + AMP + 2 H+ + H2O2 + NADH + PPi in the cytosol. 3-hydroxyacyl-CoA dehydrogenase (9,10-epoxy-(6Z,12Z)-octadecadienoic acid) (EC 1.1.1.35, 1.3.3.6, 2.3.1.176, 2.3.1.16, 3.1.2.2, 4.2.1.17, 5.1.99.4, 6.2.1.-), encoded by ACAA1 or HSD17B10 or HADHA or ACOX3 or ACOT7 or ACOT8 or ACOT2 or ECHS1 or SLC27A1 or HSD17B4 or BAAT or HADHB or HADH or SLC27A2 or SLC27A3 or AASDH or ACOX1 or ACSF2 or SLC27A4 or ACAA2 or ACSF3 or ACOT4 or ACOT1 or AMACR.
- 7,8-epoxy-(4Z,10Z)-hexadecadienoic acid + ATP + CoA + 2 H2O + NAD+ + O2 => 5,6-epoxy-(8Z)-tetradecenoic acid + acetyl-CoA + AMP + H2O2 + NADH + PPi in the cytosol. 3-hydroxyacyl-CoA dehydrogenase (7,8-epoxy-(4Z,10Z)-hexadecadienoic acid) (EC 1.1.1.35, 1.3.3.6, 2.3.1.176, 2.3.1.16, 3.1.2.2, 4.2.1.17, 5.1.99.4, 6.2.1.-), encoded by ACAA1 or HSD17B10 or HADHA or ACOX3 or ACOT7 or ACOT8 or ACOT2 or ECHS1 or SLC27A1 or HSD17B4 or BAAT or HADHB or HADH or SLC27A2 or SLC27A3 or AASDH or ACOX1 or ACSF2 or SLC27A4 or ACAA2 or ACSF3 or ACOT4 or ACOT1.
- arachidonate + FADH2 + O2 => 11,12-EET + FAD + H2O in the cytosol. unspecific monooxygenase (arachidonate) (EC 1.14.14.1), encoded by CYP3A43 or CYP2D6 or CYP3A5 or CYP2C18 or CYP2E1 or CYP2J2 or CYP1B1 or CYP2C9 or CYP2C8 or CYP1A1 or CYP1A2 or CYP4B1 or CYP2U1 or CYP3A4 or CYP3A7 or CYP2C19 or CYP2S1 or CYP4F11 or CYP4Z1 or CYP4F12 or CYP4F8 or CYP2B6 or CYP2F1 or CYP2A13 or CYP2A7 or CYP2A6. PMID 8651708.
- arachidonate + H+ + NADPH + O2 => 14,15-EET + H2O + NADP+ in the cytosol. unspecific monooxygenase (arachidonate) (EC 1.14.14.1), encoded by CYP3A43 or CYP2D6 or CYP3A5 or CYP2C18 or CYP2E1 or CYP2J2 or CYP1B1 or CYP2C9 or CYP2C8 or CYP1A1 or CYP1A2 or CYP4B1 or CYP2U1 or CYP3A4 or CYP3A7 or CYP2C19 or CYP2S1 or CYP4F11 or CYP4Z1 or CYP4F12 or CYP4X1 or CYP4F8 or CYP2B6 or CYP2F1 or CYP2A13 or CYP2A7 or CYP2A6.
- 14,15-EET + H2O => 14,15-DHET in the cytosol. 14,15-EET hydrolase (EC 3.3.2.9, 3.3.2.10), encoded by EPHX2 or EPHX1.
- 14,15-EET + ATP + CoA + 2 H2O + NAD+ + O2 => 12,13-epoxy-(6Z,9Z)-octadecadienoic acid + acetyl-CoA + AMP + H2O2 + NADH + PPi in the cytosol. 3-hydroxyacyl-CoA dehydrogenase (14,15-EET) (EC 1.1.1.35, 1.3.3.6, 2.3.1.176, 2.3.1.16, 3.1.2.2, 4.2.1.17, 5.1.99.4, 6.2.1.-), encoded by ACAA1 or HSD17B10 or HADHA or ACOX3 or ACOT7 or ACOT8 or ACOT2 or ECHS1 or SLC27A1 or HSD17B4 or BAAT or HADHB or HADH or SLC27A2 or SLC27A3 or AASDH or ACOX1 or ACSF2 or SLC27A4 or ACAA2 or ACSF3 or ACOT4 or ACOT1 or AMACR.
- 12,13-epoxy-(6Z,9Z)-octadecadienoic acid + ATP + CoA + 2 H2O + NAD+ + O2 => 10,11-epoxy-(4Z,7Z)-hexadecadienoic acid + acetyl-CoA + AMP + 2 H+ + H2O2 + NADH + PPi in the cytosol. 3-hydroxyacyl-CoA dehydrogenase (12,13-epoxy-(6Z,9Z)-octadecadienoic acid) (EC 1.1.1.35, 1.3.3.6, 2.3.1.176, 2.3.1.16, 3.1.2.2, 4.2.1.17, 5.1.99.4, 6.2.1.-), encoded by ACAA1 or HSD17B10 or HADHA or ACOX3 or ACOT7 or ACOT8 or ACOT2 or ECHS1 or SLC27A1 or HSD17B4 or BAAT or HADHB or HADH or SLC27A2 or SLC27A3 or AASDH or ACOX1 or ACSF2 or SLC27A4 or ACAA2 or ACSF3 or ACOT4 or ACOT1 or AMACR.
- 10,11-epoxy-(4Z,7Z)-hexadecadienoic acid + ATP + CoA + 2 H2O + NAD+ + NADPH + O2 => 8,9-epoxy-(5Z)-tetradecenoic acid + acetyl-CoA + AMP + H+ + H2O2 + NADH + NADP+ + PPi in the cytosol. 3-hydroxyacyl-CoA dehydrogenase (10,11-epoxy-(4Z,7Z)-hexadecadienoic acid) (EC 1.1.1.35, 1.3.3.6, 2.3.1.176, 2.3.1.16, 3.1.2.2, 4.2.1.17, 5.1.99.4, 6.2.1.-), encoded by ACAA1 or HSD17B10 or HADHA or ACOX3 or ACOT7 or ACOT8 or ACOT2 or ECHS1 or SLC27A1 or HSD17B4 or BAAT or HADHB or HADH or SLC27A2 or SLC27A3 or AASDH or ACOX1 or ACSF2 or SLC27A4 or ACAA2 or ACSF3 or ACOT4 or ACOT1 or AMACR.
- arachidonate + FADH2 + O2 => 14,15-EET + FAD + H2O in the cytosol. unspecific monooxygenase (arachidonate) (EC 1.14.14.1), encoded by CYP3A43 or CYP2D6 or CYP3A5 or CYP2C18 or CYP2E1 or CYP2J2 or CYP1B1 or CYP2C9 or CYP2C8 or CYP1A1 or CYP1A2 or CYP4B1 or CYP2U1 or CYP3A4 or CYP3A7 or CYP2C19 or CYP2S1 or CYP4F11 or CYP4Z1 or CYP4F12 or CYP4X1 or CYP4F8 or CYP2B6 or CYP2F1 or CYP2A13 or CYP2A7 or CYP2A6. PMID 8651708.
- arachidonate + FADH2 + O2 => 14,15-EET + FAD + H2O in the endoplasmic reticulum. unspecific monooxygenase (arachidonate) (EC 1.14.14.1), encoded by CYP3A43 or CYP2D6 or CYP3A5 or CYP2C18 or CYP2E1 or CYP2J2 or CYP1B1 or CYP2C9 or CYP2C8 or CYP1A1 or CYP1A2 or CYP4B1 or CYP2U1 or CYP3A4 or CYP3A7 or CYP2C19 or CYP2S1 or CYP4F11 or CYP4Z1 or CYP4F12 or CYP4X1 or CYP4F8 or CYP2B6 or CYP2F1 or CYP2A13 or CYP2A7 or CYP2A6. PMID 8651708.
- arachidonate + O2 => 5(S)-HPETE in the cytosol. Arachidonate:oxygen 5-oxidoreductase (EC 1.13.11.34), encoded by ALOX5. PMID 3118366, 3164719, 3006030.
- 5(S)-HPETE => H2O + leukotriene A4 in the cytosol. arachidonate:oxygen 5-oxidoreductase (EC 1.13.11.34), encoded by ALOX5. PMID 3164719, 3118366, 3006030.
- 5(S)-HPETE + 2 GSH => 5(S)-HETE + GSSG + H2O in the cytosol. Glutathione: 5-HPETE oxidoreductase (EC 1.11.1.9), encoded by GPX7 or PRDX6 or GPX8 or GPX4 or GPX2 or GPX6 or GPX3 or GPX5 or GPX1.
- 5(S)-HETE + 2 H+ + O2 => H2O + leukotriene B4 in the cytosol. arachidonate 12-lipoxygenase, 12S type (5(S)-HETE) (EC 1.13.11.31), encoded by ALOX12. PMID 1326548, 7929234.
- leukotriene B4 + NADP+ <=> 5-oxo-12-HETE + H+ + NADPH in the cytosol. Carbonyl Reductase (NADPH) (EC 1.1.1.184), encoded by CBR1 or CBR3. PMID 1326548, 7929234.
- 5-oxo-12-HETE <=> 5-oxo-6-trans-LTB4 in the cytosol. 5-oxo-12-HETE to 5-oxo-6-trans-LTB4 conversion, no gene assigned. PMID 1326548, 7929234.
- 5,12-DiHETE + NADP+ <=> 5-oxo-12-HETE + H+ + NADPH in the cytosol. carbonyl reductase (NADPH) (5,12-DiHETE) (EC 1.1.1.184), encoded by DHRS4 or CBR1 or CBR3. PMID 7929234, 1326548.
- H+ + leukotriene B4 + NADPH + O2 => 5,12,20-TriHETE + H2O + NADP+ in the cytosol. Leukotriene-B4 20-Monooxygenase (EC 1.14.14.94), no gene assigned. PMID 10224163, 2377602, 9837935.
- 5(S)-HETE + H+ + NADPH + O2 => 20-hydroxy-5S-HETE + H2O + NADP+ in the cytosol. leukotriene-B4 20-monooxygenase (5(S)-HETE) (EC 1.14.14.94), encoded by CYP4F11 or CYP4F22 or CYP4F2 or CYP4F8 or CYP4F3. PMID 7929234, 1326548.
- 5(S)-HETE + 2 H+ + O2 => 5,15-DiHETE + H2O in the cytosol. arachidonate 5-lipoxygenase (5(S)-HETE) (EC 1.13.11.34), encoded by ALOX5. PMID 1326548, 7929234.
- 5(S)-HETE + NADP+ <=> 5-oxo-ETE + H+ + NADPH in the cytosol. carbonyl reductase (NADPH) (5(S)-HETE) (EC 1.1.1.184), encoded by DHRS4 or CBR1 or CBR3. PMID 1326548, 7929234.
- 5-oxo-ETE + 2 H+ + O2 => 5-oxo-12-HETE + H2O in the cytosol. arachidonate 12-lipoxygenase, 12S type (5-oxo-ETE) (EC 1.13.11.31), encoded by ALOX12. PMID 7929234, 1326548.
- 2 5-oxo-ETE + O2 => 2 5-oxo-12-HETE in the cytosol. Arachidonate 12-Lipoxygenase (EC 1.13.11.31), encoded by ALOX12. PMID 1326548, 7929234.
- 15(S)-HETE + GSSG + H2O <=> 15(S)-HPETE + 2 GSH in the cytosol. Glutathione: 15-HPETE oxidoreductase (EC 1.11.1.9), encoded by GPX7 or PRDX6 or GPX8 or GPX4 or GPX2 or GPX6 or GPX3 or GPX5 or GPX1.
- 15(S)-HPETE <=> 15H-11,12-EETA in the cytosol. unspecific monooxygenase (15(S)-HPETE) (EC 1.14.14.1), encoded by CYP3A43 or CYP2D6 or CYP3A5 or CYP2C18 or CYP2E1 or CYP2J2 or CYP1B1 or CYP2C9 or CYP2C8 or CYP1A1 or CYP1A2 or CYP4B1 or CYP2U1 or CYP3A4 or CYP3A7 or CYP2C19 or CYP2S1 or CYP4F11 or CYP4Z1 or CYP4F12 or CYP4F8 or CYP2B6 or CYP2F1 or CYP2A13 or CYP2A7 or CYP2A6.
- 11,12,15-THETA <=> 15H-11,12-EETA + H2O in the cytosol. unspecific monooxygenase (11,12,15-THETA) (EC 1.14.14.1), encoded by CYP3A43 or CYP2D6 or CYP3A5 or CYP2C18 or CYP2E1 or CYP2J2 or CYP1B1 or CYP2C9 or CYP2C8 or CYP1A1 or CYP1A2 or CYP4B1 or CYP2U1 or CYP3A4 or CYP3A7 or CYP2C19 or CYP2S1 or CYP4F11 or CYP4Z1 or CYP4F12 or CYP4F8 or CYP2B6 or CYP2F1 or CYP2A13 or CYP2A7 or CYP2A6.
- 11h-14,15-EETA <=> 15(S)-HPETE in the cytosol. unspecific monooxygenase (11h-14,15-EETA) (EC 1.14.14.1), encoded by CYP3A43 or CYP2D6 or CYP3A5 or CYP2C18 or CYP2E1 or CYP2J2 or CYP1B1 or CYP2C9 or CYP2C8 or CYP1A1 or CYP1A2 or CYP4B1 or CYP2U1 or CYP3A4 or CYP3A7 or CYP2C19 or CYP2S1 or CYP4F11 or CYP4Z1 or CYP4F12 or CYP4F8 or CYP2B6 or CYP2F1 or CYP2A13 or CYP2A7 or CYP2A6.
- 14,15-DiHETE <=> 15(S)-HPETE in the cytosol. arachidonate 12-lipoxygenase, 12S type (14,15-DiHETE) (EC 1.13.11.31), encoded by ALOX12. PMID 10224163.
- 15(S)-HPETE + O2 => 5,6-epoxytetraene + H2O2 in the cytosol. arachidonate 5-lipoxygenase (15(S)-HPETE) (EC 1.13.11.34), encoded by ALOX5. PMID 9870464, 11323741.
- 5,6-epoxytetraene + H2O <=> lipoxin B4 in the cytosol. microsomal epoxide hydrolase (5,6-epoxytetraene) (EC 3.3.2.9, 3.3.2.10), encoded by EPHX2 or EPHX1. PMID 11323741, 9870464.
- 5,6-epoxytetraene + H2O <=> lipoxin A4 in the cytosol. microsomal epoxide hydrolase (5,6-epoxytetraene) (EC 3.3.2.9, 3.3.2.10), encoded by EPHX2 or EPHX1. PMID 9870464, 11323741.
- 12(S)-HPETE + 2 GSH => 12(S)-HETE + GSSG + H2O in the cytosol. arachidonate 12-lipoxygenase, 12S type (12(S)-HPETE) (EC 1.13.11.31), encoded by ALOX12.
- 12(S)-HETE + NADP+ => 12-oxoETE + H+ + NADPH in the cytosol. 12(S)-HETE oxidation, no gene assigned.
- 12(S)-HETE + H+ + NADPH + O2 => 12,20-diHETE + H2O + NADP+ in the cytosol. leukotriene-B4 20-monooxygenase (12(S)-HETE) (EC 1.14.14.94), encoded by CYP4F11 or CYP4F22 or CYP4F2 or CYP4F8 or CYP4F3. PMID 3040745.
- 12(S)-HETE + 2 H+ + O2 => 11,12-dihydroxy-(5E,7E,9E,14Z)-eicosatetraenoate + H2O in the cytosol. arachidonate 12-lipoxygenase, 12S type (12(S)-HETE) (EC 1.13.11.31), encoded by ALOX12.
- 12(S)-HETE + H+ + NADH <=> 12-hetre + NAD+ in the cytosol. 12(S)-HETE reduction (EC 1.3.1.-), encoded by PTGR1 or HSD17B12 or TECRL.
- 12(S)-HETE + 2 H+ + O2 => H2O + leukotriene B4 in the cytosol. arachidonate 5-lipoxygenase (12(S)-HETE) (EC 1.13.11.34), encoded by ALOX5. PMID 9837935, 2377602, 10224163.
- GSH + hepoxilin A3 <=> hepoxilin A3-c in the cytosol. glutathione transferase (GSH) (EC 2.5.1.18), encoded by MGST1 or GSTO2 or GSTP1 or MGST2 or GSTZ1 or GSTT2B or GSTM1 or GSTM5 or GSTM3 or MGST3 or PTGES or GSTO1 or HPGDS or GSTM4 or GSTA4 or GSTA3 or GSTA5 or GSTK1 or GSTM2 or GSTA1 or GSTA2. PMID 9755286.
- 8(S)-HPETE + 2 GSH => 8(S)-HETE + GSSG + H2O in the cytosol. arachidonate 12-lipoxygenase, 12S type (8(S)-HPETE) (EC 1.13.11.31), encoded by ALOX12.
- 5(S)-HPETE + 2 GSH => 5(S)-HETE + GSSG + H2O in the mitochondria. Glutathione: 5-HPETE oxidoreductase (EC 1.11.1.9), encoded by GPX7 or PRDX6 or GPX8 or GPX4 or GPX2 or GPX6 or GPX3 or GPX5 or GPX1.
- 5(S)-HETE + 2 H+ + O2 => H2O + leukotriene B4 in the mitochondria. arachidonate 12-lipoxygenase, 12S type (5(S)-HETE) (EC 1.13.11.31), encoded by ALOX12. PMID 1326548, 7929234.
- leukotriene B4 + NADP+ <=> 5-oxo-12-HETE + H+ + NADPH in the mitochondria. Carbonyl Reductase (NADPH) (EC 1.1.1.184), encoded by DHRS4. PMID 1326548, 7929234.
- 5(S)-HETE + NADP+ <=> 5-oxo-ETE + H+ + NADPH in the mitochondria. Carbonyl Reductase (NADPH) (EC 1.1.1.184), encoded by DHRS4. PMID 1326548, 7929234.
- 2 5-oxo-ETE + O2 => 2 5-oxo-12-HETE in the mitochondria. Arachidonate 12-Lipoxygenase (EC 1.13.11.31), no gene assigned. PMID 1326548, 7929234.
- 5(S)-HETE + 2 H+ + O2 => H2O + leukotriene B4 in the endoplasmic reticulum. arachidonate 12-lipoxygenase, 12S type (5(S)-HETE) (EC 1.13.11.31), encoded by ALOX12. PMID 1326548, 7929234.
- H+ + leukotriene B4 + NADPH + O2 => 5,12,20-TriHETE + H2O + NADP+ in the endoplasmic reticulum. Leukotriene-B4 20-Monooxygenase (EC 1.14.14.94), encoded by CYP4F22 or CYP4F2 or CYP4F3. PMID 10224163, 2377602, 9837935.
- 5,12-DiHETE + H+ + NADPH + O2 => 5,12,20-TriHETE + H2O + NADP+ in the cytosol. leukotriene-B4 20-monooxygenase (5,12-DiHETE) (EC 1.14.14.94), encoded by CYP4F11 or CYP4F22 or CYP4F2 or CYP4F8 or CYP4F3. PMID 9837935, 2377602, 10224163.
- arachidonate + O2 => 15(S)-HPETE in the cytosol. arachidonate:oxygen 15-oxidoreductase (EC 1.13.11.33), encoded by ALOX15 or ALOX15B.
- arachidonate + O2 => 15(S)-HPETE in the nucleus. arachidonate:oxygen 15-oxidoreductase (EC 1.13.11.33), encoded by ALOX15 or ALOX15B.
- 14,15-DiHETE <=> 15(S)-HPETE in the nucleus. arachidonate 12-lipoxygenase, 12S type (14,15-DiHETE) (EC 1.13.11.31), encoded by ALOX12. PMID 10224163.
- 15(S)-HPETE + O2 => 5,6-epoxytetraene + H2O2 in the nucleus. arachidonate 5-lipoxygenase (15(S)-HPETE) (EC 1.13.11.34), encoded by ALOX5. PMID 9870464, 11323741.
- 5,6-epoxytetraene + H2O <=> lipoxin B4 in the nucleus. microsomal epoxide hydrolase (5,6-epoxytetraene) (EC 3.3.2.9, 3.3.2.10), encoded by EPHX2 or EPHX1. PMID 11323741, 9870464.
- 5,6-epoxytetraene + H2O <=> lipoxin A4 in the nucleus. microsomal epoxide hydrolase (5,6-epoxytetraene) (EC 3.3.2.9, 3.3.2.10), encoded by EPHX2 or EPHX1. PMID 9870464, 11323741.
- arachidonate + O2 => 15(S)-HPETE in the endoplasmic reticulum. arachidonate:oxygen 15-oxidoreductase (EC 1.13.11.33), encoded by ALOX15 or ALOX15B.
- 15(S)-HPETE + O2 => 5,6-epoxytetraene + H2O2 in the endoplasmic reticulum. arachidonate 5-lipoxygenase (15(S)-HPETE) (EC 1.13.11.34), encoded by ALOX5. PMID 9870464, 11323741.
- 5,6-epoxytetraene + H2O <=> lipoxin B4 in the endoplasmic reticulum. microsomal epoxide hydrolase (5,6-epoxytetraene) (EC 3.3.2.9, 3.3.2.10), encoded by EPHX2 or EPHX1. PMID 11323741, 9870464.
- 5,6-epoxytetraene + H2O <=> lipoxin A4 in the endoplasmic reticulum. microsomal epoxide hydrolase (5,6-epoxytetraene) (EC 3.3.2.9, 3.3.2.10), encoded by EPHX2 or EPHX1. PMID 9870464, 11323741.
- 15(S)-HETE + NADP+ => 15-oxoETE + H+ + NADPH in the cytosol. (15S)-15-Hydroxy-5,8,11-cis-13-trans-icosatetraenoate:NADP+ 15-oxidoreductase (EC 1.1.1.232), no gene assigned.
- 15(S)-HETE + NAD+ => 15-oxoETE + H+ + NADH in the cytosol. (15S)-15-Hydroxy-5,8,11-cis-13-trans-icosatetraenoate:NAD+ 15-oxidoreductase (EC 1.1.1.232), no gene assigned.
- 11,14,15-THETA <=> 11h-14,15-EETA + H2O in the cytosol. unspecific monooxygenase (11,14,15-THETA) (EC 1.14.14.1), encoded by CYP3A43 or CYP2D6 or CYP3A5 or CYP2C18 or CYP2E1 or CYP2J2 or CYP1B1 or CYP2C9 or CYP2C8 or CYP1A1 or CYP1A2 or CYP4B1 or CYP2U1 or CYP3A4 or CYP3A7 or CYP2C19 or CYP2S1 or CYP4F11 or CYP4Z1 or CYP4F12 or CYP4F8 or CYP2B6 or CYP2F1 or CYP2A13 or CYP2A7 or CYP2A6.
- arachidonate + H+ + NADPH + O2 => 15(R)-HETE + H2O + NADP+ in the cytosol. prostaglandin-endoperoxide synthase (arachidonate) (EC 1.14.99.1), encoded by PTGS2 or PTGS1.
- 15(R)-HETE + O2 => (5S,6S)-epoxy-(15R)-hydroxy-ETE + H2O in the cytosol. arachidonate 5-lipoxygenase (15(R)-HETE) (EC 1.13.11.34), encoded by ALOX5. PMID 11323741, 11323741, 9870464.
- (5S,6S)-epoxy-(15R)-hydroxy-ETE + H2O <=> 15-epi-lipoxin A4 in the cytosol. microsomal epoxide hydrolase ((5S,6S)-epoxy-(15R)-hydroxy-ETE) (EC 3.3.2.9, 3.3.2.10), encoded by EPHX2 or EPHX1. PMID 11323741, 9870464, 11323741.
- (5S,6S)-epoxy-(15R)-hydroxy-ETE + H2O <=> 15-epi-lipoxin B4 in the cytosol. microsomal epoxide hydrolase ((5S,6S)-epoxy-(15R)-hydroxy-ETE) (EC 3.3.2.9, 3.3.2.10), encoded by EPHX2 or EPHX1. PMID 11323741, 11323741, 9870464.
- arachidonate + H+ + NADPH + O2 => 15(R)-HETE + H2O + NADP+ in the endoplasmic reticulum. prostaglandin-endoperoxide synthase (arachidonate) (EC 1.14.99.1), encoded by PTGS2 or PTGS1.
- 15(R)-HETE + O2 => (5S,6S)-epoxy-(15R)-hydroxy-ETE + H2O in the endoplasmic reticulum. arachidonate 5-lipoxygenase (15(R)-HETE) (EC 1.13.11.34), encoded by ALOX5. PMID 11323741, 11323741, 9870464.
- (5S,6S)-epoxy-(15R)-hydroxy-ETE + H2O <=> 15-epi-lipoxin A4 in the endoplasmic reticulum. microsomal epoxide hydrolase ((5S,6S)-epoxy-(15R)-hydroxy-ETE) (EC 3.3.2.9, 3.3.2.10), encoded by EPHX2 or EPHX1. PMID 11323741, 9870464, 11323741.
- (5S,6S)-epoxy-(15R)-hydroxy-ETE + H2O <=> 15-epi-lipoxin B4 in the endoplasmic reticulum. microsomal epoxide hydrolase ((5S,6S)-epoxy-(15R)-hydroxy-ETE) (EC 3.3.2.9, 3.3.2.10), encoded by EPHX2 or EPHX1. PMID 11323741, 11323741, 9870464.
- 14,15-DiHETE + 2 H+ + O2 => H2O + lipoxin B4 in the cytosol. arachidonate 5-lipoxygenase (14,15-DiHETE) (EC 1.13.11.34), encoded by ALOX5. PMID 9870464, 11323741.
- 14,15-DiHETE + 2 H+ + O2 => H2O + lipoxin B4 in the nucleus. arachidonate 5-lipoxygenase (14,15-DiHETE) (EC 1.13.11.34), encoded by ALOX5. PMID 9870464, 11323741.
- arachidonate + O2 => 12(S)-HPETE in the cytosol. arachidonate:oxygen 12-oxidoreductase (EC 1.13.11.31), encoded by ALOX12.
- 12(S)-HPETE <=> hepoxilin B3 in the cytosol. 12-HPETE hydroxymutase (EC 5.4.4.-), no gene assigned.
- H2O + hepoxilin B3 <=> trioxilin B3 in the cytosol. Hepoxilin B3 hydrolase, no gene assigned.
- 12(S)-HPETE <=> hepoxilin A3 in the cytosol. 12-HPETE hydroxymutase (EC 1.11.1.9), encoded by GPX7 or PRDX6 or GPX8 or GPX4 or GPX2 or GPX6 or GPX3 or GPX5 or GPX1. PMID 9837935, 3942774, 2377602, 10224163.
- H2O + hepoxilin A3 <=> trioxilin A3 in the cytosol. microsomal epoxide hydrolase (hepoxilin A3) (EC 3.3.2.9, 3.3.2.10), encoded by EPHX2 or EPHX1. PMID 3942774.
- H+ + hepoxilin A3 + NADPH + O2 => 20-OH-hepoxilin A3 + H2O + NADP+ in the cytosol. leukotriene-B4 20-monooxygenase (hepoxilin A3) (EC 1.14.14.94), encoded by CYP4F11 or CYP4F22 or CYP4F2 or CYP4F8 or CYP4F3. PMID 9837935, 2377602, 10224163.
- arachidonate + O2 => 12(S)-HPETE in the extracellular. arachidonate:oxygen 12-oxidoreductase (EC 1.13.11.31), encoded by ALOX12.
- 12(S)-HPETE <=> hepoxilin A3 in the extracellular. 12-HPETE hydroxymutase (EC 1.11.1.9), encoded by GPX7 or PRDX6 or GPX8 or GPX4 or GPX2 or GPX6 or GPX3 or GPX5 or GPX1. PMID 9837935, 3942774, 2377602, 10224163.
- arachidonate + O2 => 12(S)-HPETE in the endoplasmic reticulum. arachidonate:oxygen 12-oxidoreductase (EC 1.13.11.31), encoded by ALOX12.
- 12(S)-HPETE + 2 GSH => 12(S)-HETE + GSSG + H2O in the endoplasmic reticulum. arachidonate 12-lipoxygenase, 12S type (12(S)-HPETE) (EC 1.13.11.31), encoded by ALOX12.
- 12(S)-HETE + H+ + NADPH + O2 => 12,20-diHETE + H2O + NADP+ in the endoplasmic reticulum. leukotriene-B4 20-monooxygenase (12(S)-HETE) (EC 1.14.14.94), encoded by CYP4F11 or CYP4F22 or CYP4F2 or CYP4F8 or CYP4F3. PMID 3040745.
- 12(S)-HETE + 2 H+ + O2 => H2O + leukotriene B4 in the endoplasmic reticulum. arachidonate 5-lipoxygenase (12(S)-HETE) (EC 1.13.11.34), encoded by ALOX5. PMID 9837935, 2377602, 10224163.
- 12(S)-HPETE <=> hepoxilin A3 in the endoplasmic reticulum. 12-HPETE hydroxymutase (EC 1.11.1.9), encoded by GPX7 or PRDX6 or GPX8 or GPX4 or GPX2 or GPX6 or GPX3 or GPX5 or GPX1. PMID 9837935, 3942774, 2377602, 10224163.
- GSH + hepoxilin A3 <=> hepoxilin A3-c in the endoplasmic reticulum. glutathione transferase (GSH) (EC 2.5.1.18), encoded by MGST1 or GSTO2 or GSTP1 or MGST2 or GSTZ1 or GSTT2B or GSTM1 or GSTM5 or GSTM3 or MGST3 or PTGES or GSTO1 or HPGDS or GSTM4 or GSTA4 or GSTA3 or GSTA5 or GSTK1 or GSTM2 or GSTA1 or GSTA2. PMID 9755286.
- H2O + hepoxilin A3 <=> trioxilin A3 in the endoplasmic reticulum. microsomal epoxide hydrolase (hepoxilin A3) (EC 3.3.2.9, 3.3.2.10), encoded by EPHX2 or EPHX1. PMID 3942774.
- H+ + hepoxilin A3 + NADPH + O2 => 20-OH-hepoxilin A3 + H2O + NADP+ in the endoplasmic reticulum. leukotriene-B4 20-monooxygenase (hepoxilin A3) (EC 1.14.14.94), encoded by CYP4F11 or CYP4F22 or CYP4F2 or CYP4F8 or CYP4F3. PMID 9837935, 2377602, 10224163.
- arachidonate + O2 => 8(S)-HPETE in the cytosol. Arachidonate:oxygen 8-oxidoreductase (EC 1.13.11.31), encoded by ALOX12.
- arachidonate + O2 => (11R)-HPETE in the cytosol. Arachidonate: oxygen 11-oxidoreductase (EC 1.13.11.31), encoded by ALOX12.
- arachidonate + glycerol + 5 H+ => 2 H2O + noladin-ether in the cytosol. fatty acid amide hydrolase (arachidonate) (EC 3.5.1.99), encoded by FAAH.
- 15(R)-HETE + O2 => (5S,6S)-epoxy-(15R)-hydroxy-ETE + H2O in the nucleus. Arachidonate 5-Lipoxygenase (EC 1.13.11.34), encoded by ALOX5. PMID 11323741, 9870464.
- arachidonoyl-CoA + H2O => arachidonate + CoA + H+ in the peroxisome. palmitoyl-CoA hydrolase (arachidonyl-CoA) (EC 3.1.2.2, 3.1.2.22), encoded by ACOT7 or ACOT2 or PPT1 or BAAT or ACOT4 or ACOT1 or ACOT6 or PPT2 or EGFL8. PMID 10092594, 6151837.
- arachidonate + O2 => 15(S)-HPETE in the peroxisome. arachidonate:oxygen 15-oxidoreductase (EC 1.13.11.33), encoded by ALOX15 or ALOX15B.
- 15(S)-HPETE + FAD => 5,6-epoxytetraene + FADH2 in the peroxisome. arachidonate 5-lipoxygenase (15(S)-HPETE) (EC 1.13.11.34), encoded by ALOX5. PMID 9870464, 11323741.
- 5,6-epoxytetraene + H2O <=> lipoxin B4 in the peroxisome. microsomal epoxide hydrolase (5,6-epoxytetraene) (EC 3.3.2.9, 3.3.2.10), encoded by EPHX2 or EPHX1. PMID 11323741, 9870464.
- 5,6-epoxytetraene + H2O <=> lipoxin A4 in the peroxisome. microsomal epoxide hydrolase (5,6-epoxytetraene) (EC 3.3.2.9, 3.3.2.10), encoded by EPHX2 or EPHX1. PMID 9870464, 11323741.
- arachidonate + H+ + NADPH + O2 => 15(R)-HETE + H2O + NADP+ in the peroxisome. prostaglandin-endoperoxide synthase (arachidonate) (EC 1.14.99.1), encoded by PTGS2 or PTGS1.
- 15(R)-HETE + O2 => (5S,6S)-epoxy-(15R)-hydroxy-ETE + H2O in the peroxisome. arachidonate 5-lipoxygenase (15(R)-HETE) (EC 1.13.11.34), encoded by ALOX5. PMID 11323741, 11323741, 9870464.
- (5S,6S)-epoxy-(15R)-hydroxy-ETE + H2O <=> 15-epi-lipoxin A4 in the peroxisome. microsomal epoxide hydrolase ((5S,6S)-epoxy-(15R)-hydroxy-ETE) (EC 3.3.2.9, 3.3.2.10), encoded by EPHX2 or EPHX1. PMID 11323741, 9870464, 11323741.
- (5S,6S)-epoxy-(15R)-hydroxy-ETE + H2O <=> 15-epi-lipoxin B4 in the peroxisome. microsomal epoxide hydrolase ((5S,6S)-epoxy-(15R)-hydroxy-ETE) (EC 3.3.2.9, 3.3.2.10), encoded by EPHX2 or EPHX1. PMID 11323741, 11323741, 9870464.
- arachidonate + O2 => 12(S)-HPETE in the peroxisome. arachidonate:oxygen 12-oxidoreductase (EC 1.13.11.31), encoded by ALOX12.
- 12(S)-HPETE <=> hepoxilin A3 in the peroxisome. 12-HPETE hydroxymutase (EC 1.11.1.9), encoded by GPX7 or PRDX6 or GPX8 or GPX4 or GPX2 or GPX6 or GPX3 or GPX5 or GPX1. PMID 9837935, 3942774, 2377602, 10224163.
- GSH + hepoxilin A3 <=> hepoxilin A3-c in the peroxisome. glutathione transferase (GSH) (EC 2.5.1.18), encoded by MGST1 or GSTO2 or GSTP1 or MGST2 or GSTZ1 or GSTT2B or GSTM1 or GSTM5 or GSTM3 or MGST3 or PTGES or GSTO1 or HPGDS or GSTM4 or GSTA4 or GSTA3 or GSTA5 or GSTK1 or GSTM2 or GSTA1 or GSTA2. PMID 9755286.
- H2O + hepoxilin A3 <=> trioxilin A3 in the peroxisome. microsomal epoxide hydrolase (hepoxilin A3) (EC 3.3.2.9, 3.3.2.10), encoded by EPHX2 or EPHX1. PMID 3942774.
- arachidonate + FADH2 + O2 => 11,12-EET + FAD + H2O in the endoplasmic reticulum. Unspecific Monooxygenase (EC 1.14.14.1), encoded by CYP3A43 or CYP2D6 or CYP3A5 or CYP2C18 or CYP2E1 or CYP2J2 or CYP1B1 or CYP2C9 or CYP2C8 or CYP1A1 or CYP1A2 or CYP4B1 or CYP3A4 or CYP3A7 or CYP2S1 or CYP4F11 or CYP4Z1 or CYP4F12 or CYP4F8 or CYP2B6 or CYP2F1 or CYP2A13 or CYP2A7 or CYP2A6. PMID 8651708.
- 5(S)-HETE + H+ + NADPH + O2 => 20-hydroxy-5S-HETE + H2O + NADP+ in the endoplasmic reticulum. Leukotriene-B4 20-Monooxygenase (EC 1.14.14.94), encoded by CYP4F22 or CYP4F2 or CYP4F3. PMID 1326548, 7929234.
- 2 5(S)-HETE + O2 => 2 5,15-DiHETE in the nucleus. Arachidonate 5-Lipoxygenase (EC 1.13.11.34), encoded by ALOX5. PMID 1326548, 7929234.
- 5(S)-HETE + NADP+ <=> 5-oxo-ETE + H+ + NADPH in the peroxisome. Carbonyl Reductase (NADPH) (EC 1.1.1.184), encoded by DHRS4. PMID 1326548, 7929234.
- 2 5-oxo-ETE + O2 => 2 5-oxo-12-HETE in the peroxisome. Arachidonate 12-Lipoxygenase (EC 1.13.11.31), no gene assigned. PMID 1326548, 7929234.
- leukotriene B4 + NADP+ <=> 5-oxo-12-HETE + H+ + NADPH in the peroxisome. Carbonyl Reductase (NADPH) (EC 1.1.1.184), encoded by DHRS4. PMID 1326548, 7929234.
- 2 12(S)-HETE + O2 => 2 leukotriene B4 in the nucleus. Arachidonate 5-Lipoxygenase (EC 1.13.11.34), encoded by ALOX5. PMID 10224163, 2377602, 9837935.
- 12(S)-HPETE <=> hepoxilin A3 in the mitochondria. Glutathione Peroxidase (EC 1.11.1.9), encoded by GPX4 or GPX1. PMID 10224163, 2377602, 3942774, 9837935.
- GSH + hepoxilin A3 <=> hepoxilin A3-c in the mitochondria. Glutathione Transferase (EC 2.5.1.18), encoded by MGST1 or GSTZ1 or GSTK1. PMID 9755286.
- 12(S)-HPETE <=> hepoxilin A3 in the nucleus. Glutathione Peroxidase (EC 1.11.1.9), encoded by GPX4. PMID 10224163, 2377602, 3942774, 9837935.
- 2 5(S)-HETE + O2 => 2 leukotriene B4 in the nucleus. Arachidonate 12-Lipoxygenase (EC 1.13.11.31), no gene assigned. PMID 1326548, 7929234.
- 2 5(S)-HETE + O2 => 2 leukotriene B4 in the peroxisome. Arachidonate 12-Lipoxygenase (EC 1.13.11.31), no gene assigned. PMID 1326548, 7929234.
- H+ + NADPH + 15-oxoprostaglandin E2 => NADP+ + 13,14-dihydro-15-oxo-prostaglandin E2 in the Golgi apparatus. 15-oxoprostaglandin 13-reductase (15-oxo-PGE2) (EC 1.3.1.48), encoded by PTGR3.
- H+ + NADPH + 15-oxoprostaglandin E2 => NADP+ + 13,14-dihydro-15-oxo-prostaglandin E2 in the nucleus. 15-oxoprostaglandin 13-reductase (15-oxo-PGE2) (EC 1.3.1.48), encoded by PTGR3.